One subsystem of GCA_000165735.1 (dienerlab/2026_strain_course), a genome-scale metabolic model of an organism or community that the file does not name: 5 reactions and 1 gene.

1. GTP 7,8-8,9-dihydrolase, EC 3.5.4.16
   H2O + GTP → 2 H+ + Formate + 7,8-Dihydroneopterin 3'-triphosphate  (cytosol)
   Genes: GL538208_1_283

2. formamidopyrimidine nucleoside triphosphate amidohydrolase, EC 3.5.4.16
   H2O + Formamidopyrimidine nucleoside triphosphate ⇌ H+ + Formate + 2,5-Diaminopyrimidine nucleoside triphosphate  (cytosol)
   Genes: GL538208_1_283

3. 2,5-Diaminopyrimidine nucleoside triphosphate mutase, EC 3.5.4.16
   2,5-Diaminopyrimidine nucleoside triphosphate ⇌ 2,5-Diamino-6-(5'-triphosphoryl-3',4'-trihydroxy-2'-oxopentyl)- amino-4-oxopyrimidine  (cytosol)
   Genes: GL538208_1_283

4. 2-Amino-4-hydroxy-6-(erythro-1,2,3-trihydroxypropyl) dihydropteridine triphosphate hydrolase, EC 3.5.4.16
   2,5-Diamino-6-(5'-triphosphoryl-3',4'-trihydroxy-2'-oxopentyl)- amino-4-oxopyrimidine → H2O + 7,8-Dihydroneopterin 3'-triphosphate  (cytosol)
   Genes: GL538208_1_283

5. GTP 8,9-hydrolase, EC 3.5.4.16
   H2O + GTP → H+ + Formamidopyrimidine nucleoside triphosphate  (cytosol)
   Genes: GL538208_1_283

Subsystem: threo-tetrahydrobiopterin biosynthesis